akk_GCF_018847155.1 (Zhangjyfree/fast-mic-manuscript): PWY-8184
Organism: an organism or community that the file does not name
3 reactions.

- 2-Oxoglutarate + L-Leucine <-> L-Glutamate + 4MOP in the cytosol. L-Leucine:2-oxoglutarate aminotransferase (EC 2.6.1.42), no gene assigned.
- 2-Oxoglutarate + L-Valine <-> L-Glutamate + 3-Methyl-2-oxobutanoate in the cytosol. L-Valine:2-oxoglutarate aminotransferase (EC 2.6.1.42), no gene assigned.
- 2-Oxoglutarate + L-Isoleucine <-> L-Glutamate + 3MOP in the cytosol. L-Isoleucine:2-oxoglutarate aminotransferase (EC 2.6.1.42), no gene assigned.